Cardiolipin Biosynthesis CL(i-12:0/15:0/16:0/24:0) (SMP0232330)

Organism: Homo sapiens
Category: Metabolite Pathway / Metabolic

Description:
Cardiolipin (CL) is an important component of the inner mitochondrial membrane where it constitutes about 20% of the total lipid composition. It is essential for the optimal function of numerous enzymes that are involved in mitochondrial energy metabolism (Wikipedia). Cardiolipin biosynthesis occurs mainly in the mitochondria, but there also exists an alternative synthesis route for CDP-diacylglycerol that takes place in the endoplasmic reticulum. This second route may supplement this pathway. All membrane-localized enzymes are coloured dark green in the image. First, dihydroxyacetone phosphate (or glycerone phosphate) from glycolysis is used by the cytosolic enzyme glycerol-3-phosphate dehydrogenase [NAD(+)] to synthesize sn-glycerol 3-phosphate. Second, the mitochondrial outer membrane enzyme glycerol-3-phosphate acyltransferase esterifies an acyl-group to the sn-1 position of sn-glycerol 3-phosphate to form 1-acyl-sn-glycerol 3-phosphate (lysophosphatidic acid or LPA). Third, the enzyme 1-acyl-sn-glycerol-3-phosphate acyltransferase converts LPA into phosphatidic acid (PA or 1,2-diacyl-sn-glycerol 3-phosphate) by esterifying an acyl-group to the sn-2 position of the glycerol backbone. PA is then transferred to the inner mitochondrial membrane to continue cardiolipin synthesis. Fourth, magnesium-dependent phosphatidate cytidylyltransferase catalyzes the conversion of PA into CDP-diacylglycerol. Fifth, CDP-diacylglycerol--glycerol-3-phosphate 3-phosphatidyltransferase synthesizes phosphatidylglycerophosphate (PGP). Sixth, phosphatidylglycerophosphatase and protein-tyrosine phosphatase dephosphorylates PGP to form phosphatidylglycerol (PG). Last, cardiolipin synthase catalyzes the synthesis of cardiolipin by transferring a phosphatidyl group from a second CDP-diacylglycerol to PG. It requires a divalent metal cation cofactor.

Proteins:
Glycerol-3-phosphate dehydrogenase [NAD(+)], cytoplasmic (GPD1, P21695); 1-Acyl-sn-glycerol-3-phosphate acyltransferase epsilon (AGPAT5, Q9NUQ2); Phosphatidate cytidylyltransferase 2 (CDS2, O95674); CDP-diacylglycerol--glycerol-3-phosphate 3-phosphatidyltransferase, mitochondrial (PGS1, Q32NB8); Phosphatidylglycerophosphatase and protein-tyrosine phosphatase 1 (PTPMT1, Q8WUK0); Cardiolipin synthase (CRLS1, Q9UJA2); Glycerol-3-phosphate acyltransferase

Genes in the diagram:
GPAM

Metabolites:
CDP-DG(16:0/24:0); Coenzyme A; Cytidine monophosphate; Cytidine triphosphate; Dihydroxyacetone phosphate; Glycerol 3-phosphate; Hydrogen Ion; Isododecanoyl-CoA; LysoPA(i-12:0/0:0); NAD; NADH; Pentadecanoyl-CoA; PG(16:0/16:0); Phosphate; Pyrophosphate; Water

Reactions among these elements:
1. Dihydroxyacetone phosphate + NADH => Glycerol 3-phosphate + NAD; catalysed by Glycerol-3-phosphate dehydrogenase [NAD(+)], cytoplasmic (GPD1)
2. Isododecanoyl-CoA + Glycerol 3-phosphate => Coenzyme A + LysoPA(i-12:0/0:0); catalysed by Glycerol-3-phosphate acyltransferase (GPAM)

References:
PMID 16678169, PMID 21173190, PMID 22409430, PMID 18238778, PMID 16460752, PMID 24549054, PMID 7772607, PMID 14702039, PMID 17974005